One subsystem of Path2Models BMID000000140209, a genome-scale metabolic model of Frankia sp. (strain EuI1c): 30 reactions and 71 genes.
The model assigns no subsystems; reactions are grouped by the KEGG pathway of their KEGG reaction, so a group may be only a fragment of its pathway. Arrows are two-way because the pipeline did not curate directions.

- H2O + UDP-D-glucose(2-) + 2 NAD(+) <-> 3 H(+) + 2 NADH(2-) + UDP-alpha-D-glucuronate(3-) in the intracellular. UDP-glucose:NAD+ 6-oxidoreductase (EC 1.1.1.22), encoded by FraEuI1c_0159 or FraEuI1c_0590 or FraEuI1c_6112 or MetaCyc_GHN6_162_MONOMER or MetaCyc_GHN6_599_MONOMER or MetaCyc_GHN6_6154_MONOMER. KEGG R00286.
- H2O + UDP-N-acetyl-alpha-D-glucosamine(2-) + 2 NAD(+) <-> 3 H(+) + 2 NADH(2-) + UDP-N-2-acetamido-2-deoxy-alpha-D-glucuronate in the intracellular. UDP-N-acetyl-D-glucosamine:NAD+ 6-oxidoreductase (EC 1.1.1.136), encoded by FraEuI1c_2257. KEGG R00421.
- H(+) + GDP-4-dehydro-6-deoxy-alpha-D-mannose(2-) + NADPH <-> GDP-beta-L-fucose(2-) + NADP(+) in the intracellular. GDP-L-fucose:NADP+ 4-oxidoreductase (3,5-epimerizing) (EC 1.1.1.271), encoded by FraEuI1c_0195. KEGG R05692.
- H(+) + UDP-N-acetyl-3-O-(1-carboxylatovinyl)-alpha-D-glucosamine + NADPH <-> NADP(+) + UDP-N-acetyl-alpha-D-muramate in the intracellular. UDP-N-acetylmuramate:NADP+ oxidoreductase (EC 1.1.1.158), no gene assigned. KEGG R03192.
- H2O + GDP-4-dehydro-6-deoxy-alpha-D-mannose(2-) <-> GDP-alpha-D-mannose in the intracellular. GDP-mannose 4,6-hydro-lyase (GDP-4-dehydro-6-deoxy-D-mannose-forming) (EC 4.2.1.47), encoded by FraEuI1c_0194 or FraEuI1c_4911 or MetaCyc_GHN6_197_MONOMER or MetaCyc_GHN6_4947_MONOMER. KEGG R00888.
- H(+) + GTP + alpha-D-mannose 1-phosphate(2-) <-> diphosphate(3-) + GDP-alpha-D-mannose in the intracellular. GTP:alpha-D-mannose-1-phosphate guanylyltransferase (EC 2.7.7.13), encoded by FraEuI1c_2940 or FraEuI1c_6075. KEGG R00885.
- H(+) + GDP-alpha-D-mannose + phosphate <-> H(+) + GDP(2-) + alpha-D-mannose 1-phosphate(2-) in the intracellular. GDP:D-mannose-1-phosphate guanylyltransferase (EC 2.7.7.22), encoded by FraEuI1c_2940 or FraEuI1c_6075. KEGG R00883.
- alpha-D-mannose 1-phosphate(2-) <-> D-mannopyranose 6-phosphate(2-) in the intracellular. D-mannose 6-phosphate 1,6-phosphomutase (EC 5.4.2.8), encoded by FraEuI1c_2940 or FraEuI1c_6061 or FraEuI1c_6132 or MetaCyc_GHN6_6103_MONOMER. KEGG R01818.
- beta-D-fructofuranose 6-phosphate(2-) <-> D-mannopyranose 6-phosphate(2-) in the intracellular. D-mannose-6-phosphate aldose-ketose-isomerase (EC 5.3.1.8), encoded by FraEuI1c_6064 or MetaCyc_GHN6_6106_MONOMER. KEGG R00772, R01819.
- H(+) + diphosphate(3-) + UDP-D-glucose(2-) <-> H(+) + UTP (3-) + alpha-D-glucose 1-phosphate(2-) in the intracellular. UTP:alpha-D-glucose-1-phosphate uridylyltransferase (EC 2.7.7.9), encoded by FraEuI1c_0541 or MetaCyc_GHN6_549_MONOMER. KEGG R00289.
- alpha-D-glucose 6-phosphate(2-) <-> alpha-D-glucose 1-phosphate(2-) in the intracellular. alpha-D-Glucose 1-phosphate 1,6-phosphomutase (EC 5.4.2.10, 5.4.2.2, 5.4.2.5, 5.4.2.6, 5.4.2.8), encoded by FraEuI1c_1982 or MetaCyc_GHN6_2008_MONOMER or MetaCyc_GHN6_6103_MONOMER or MetaCyc_GHN6_6174_MONOMER. KEGG R00959.
- alpha-D-galactose 1-phosphate(2-) + UDP-D-glucose(2-) <-> alpha-D-glucose 1-phosphate(2-) + UDP-alpha-D-galactose in the intracellular. UDP-glucose:alpha-D-galactose-1-phosphate uridylyltransferase (EC 2.7.7.12), encoded by FraEuI1c_2064 or FraEuI1c_3449 or FraEuI1c_5651 or MetaCyc_GHN6_2091_MONOMER or MetaCyc_GHN6_3482_MONOMER or MetaCyc_GHN6_5690_MONOMER. KEGG R00955.
- H(+) + diphosphate(3-) + CDP-D-glucose(2-) <-> H(+) + CTP(3-) + alpha-D-glucose 1-phosphate(2-) in the intracellular. CTP:alpha-D-glucose-1-phosphate cytidylyltransferase (EC 2.7.7.33), encoded by FraEuI1c_0182 or FraEuI1c_0643 or MetaCyc_GHN6_185_MONOMER. KEGG R00956.
- H(+) + ATP + alpha-D-glucose 1-phosphate(2-) <-> diphosphate(3-) + ADP-D-glucose in the intracellular. ATP:alpha-D-glucose-1-phosphate adenylyltransferase (EC 2.7.7.27), encoded by FraEuI1c_4845 or MetaCyc_GHN6_4881_MONOMER. KEGG R00948.
- H(+) + diphosphate(3-) + UDP-N-acetyl-alpha-D-glucosamine(2-) <-> H(+) + UTP (3-) + N-acetyl-alpha-D-glucosamine 1-phosphate(2-) in the intracellular. UTP:N-acetyl-alpha-D-glucosamine-1-phosphate uridylyltransferase (EC 2.7.7.23), encoded by FraEuI1c_0619 or MetaCyc_GHN6_628_MONOMER. KEGG R00416.
- H(+) + CoA + N-acetyl-alpha-D-glucosamine 1-phosphate(2-) <-> acetyl-CoA(4-) + alpha-D-glucosamine 1-phosphate(1-) in the intracellular. Acetyl-CoA:D-glucosamine-1-phosphate N-acetyltransferase (EC 2.3.1.157), encoded by FraEuI1c_0619 or MetaCyc_GHN6_628_MONOMER. KEGG R05332.
- H(+) + CoA + N-acetyl-D-glucosamine 6-phosphate <-> acetyl-CoA(4-) + 2-ammonio-2-deoxy-D-glucopyranose 6-phosphate(1-) in the intracellular. acetyl-CoA:D-glucosamine-6-phosphate N-acetyltransferase (EC 2.3.1.4), encoded by FraEuI1c_3027. KEGG R02058.
- L-glutamine zwitterion + beta-D-fructofuranose 6-phosphate(2-) <-> 2-ammonio-2-deoxy-D-glucopyranose 6-phosphate(1-) + L-glutamate in the intracellular. L-glutamine:D-fructose-6-phosphate isomerase (deaminating) (EC 2.6.1.16), encoded by FraEuI1c_3705 or FraEuI1c_6192 or FraEuI1c_3028 or MetaCyc_GHN6_3738_MONOMER or MetaCyc_GHN6_6234_MONOMER. KEGG R00768.
- H2O + 2-ammonio-2-deoxy-D-glucopyranose 6-phosphate(1-) <-> NH4(+) + beta-D-fructofuranose 6-phosphate(2-) in the intracellular. D-glucosamine-6-phosphate aminohydrolase (ketol isomerizing) (EC 3.5.99.6), encoded by FraEuI1c_3028 or FraEuI1c_3705 or FraEuI1c_6192 or MetaCyc_GHN6_3060_MONOMER. KEGG R00765.
- beta-D-fructofuranose 6-phosphate(2-) <-> alpha-D-glucose 6-phosphate(2-) in the intracellular. alpha-D-Glucose 6-phosphate ketol-isomerase (EC 5.3.1.9), encoded by FraEuI1c_7134 or MetaCyc_GHN6_7190_MONOMER. KEGG R02740.
- H(+) + alpha-D-glucose 6-phosphate(2-) + ADP <-> ATP + alpha-D-glucose in the intracellular. ATP:alpha-D-glucose 6-phosphotransferase (EC 2.7.1.1, 2.7.1.2), encoded by FraEuI1c_0990 or FraEuI1c_1808 or FraEuI1c_2586 or FraEuI1c_1176. KEGG R01786.
- an oligophosphate + alpha-D-glucose <-> an oligophosphate + alpha-D-glucose 6-phosphate(2-) in the intracellular. Polyphosphate:D-glucose 6-phosphotransferase (EC 2.7.1.63), encoded by FraEuI1c_1176 or FraEuI1c_0990 or FraEuI1c_1808 or FraEuI1c_2586. KEGG R02189.
- H2O + N-acetyl-D-glucosamine 6-phosphate <-> acetate + 2-ammonio-2-deoxy-D-glucopyranose 6-phosphate(1-) in the intracellular. N-Acetyl-D-glucosamine-6-phosphate amidohydrolase (EC 3.5.1.25), encoded by FraEuI1c_3027 or MetaCyc_GHN6_3059_MONOMER. KEGG R02059.
- alpha-D-glucosamine 1-phosphate(1-) <-> 2-ammonio-2-deoxy-D-glucopyranose 6-phosphate(1-) in the intracellular. D-Glucosamine 1-phosphate 1,6-phosphomutase (EC 5.4.2.10, 5.4.2.2), encoded by FraEuI1c_6193 or MetaCyc_GHN6_6235_MONOMER. KEGG R02060.
- H(+) + diphosphate(3-) + UDP-alpha-D-galactose <-> H(+) + UTP (3-) + alpha-D-galactose 1-phosphate(2-) in the intracellular. UTP:alpha-D-galactose-1-phosphate uridylyltransferase (EC 2.7.7.10), encoded by FraEuI1c_2064 or FraEuI1c_3449 or FraEuI1c_5651. KEGG R00502.
- H(+) + alpha-D-galactose 1-phosphate(2-) + ADP <-> ATP + D-galactopyranose in the intracellular. ATP:D-galactose 1-phosphotransferase (EC 2.7.1.6), encoded by FraEuI1c_2065 or FraEuI1c_3448 or FraEuI1c_5650. KEGG R01092.
- UDP-D-glucose(2-) <-> UDP-alpha-D-galactose in the intracellular. UDP-glucose 4-epimerase (EC 5.1.3.2), encoded by FraEuI1c_0591 or FraEuI1c_0706 or FraEuI1c_4153 or FraEuI1c_5800 or FraEuI1c_5860 or FraEuI1c_6317 or FraEuI1c_6905 or MetaCyc_GHN6_600_MONOMER or MetaCyc_GHN6_717_MONOMER. KEGG R00291.
- H2O + UDP-N-acetyl-alpha-D-glucosamine(2-) <-> H(+) + UDP + N-acetyl-alpha-D-mannosamine in the intracellular. UDP-N-acetyl-D-glucosamine 2-epimerase (EC 3.2.1.-, 3.2.1.183, 5.1.3.14), encoded by FraEuI1c_0052. KEGG R00414.
- UDP-N-acetyl-alpha-D-glucosamine(2-) <-> UDP-N-acetyl-alpha-D-mannosamine in the intracellular. UDP-N-acetyl-D-glucosamine 2-epimerase (EC 5.1.3.14), encoded by FraEuI1c_0052 or MetaCyc_GHN6_54_MONOMER. KEGG R00420.
- UDP-N-acetyl-alpha-D-glucosamine(2-) + phosphoenolpyruvate <-> UDP-N-acetyl-3-O-(1-carboxylatovinyl)-alpha-D-glucosamine + phosphate in the intracellular. Phosphoenolpyruvate:UDP-N-acetyl-D-glucosamine 1-carboxyvinyl-transferase (EC 2.5.1.7), encoded by FraEuI1c_0949 or FraEuI1c_1045 or MetaCyc_GHN6_963_MONOMER or MetaCyc_GHN6_1064_MONOMER. KEGG R00660.

Subsystem: Amino sugar and nucleotide sugar metabolism